The Consensus Genome-Scale Metabolic Model of Yeast (vttresearch/Comp2GPR): Pyrimidine metabolism
Organism: Saccharomyces cerevisiae S288C
66 reactions and 36 genes.

1. carbamoyl-phosphate synthase (glutamine-hydrolysing), EC 2.1.3.2, 6.3.5.5
   2 ATP + bicarbonate + H2O + L-glutamine -> 2 ADP + carbamoyl phosphate + 2 H+ + L-glutamate + phosphate  (cytoplasm)
   Genes: CPA2 [YJR109C] and CPA1 [YOR303W]
   KEGG R00575; MetaNetX MNXR96485

2. aspartate carbamoyltransferase, EC 2.1.3.2, 6.3.5.5
   carbamoyl phosphate + L-aspartate -> H+ + N-carbamoyl-L-aspartate + phosphate  (cytoplasm)
   Genes: CPA2 [YJR109C] and CPA1 [YOR303W]
   KEGG R01397; MetaNetX MNXR96080

3. dihydroorotase, EC 3.5.2.3
   (S)-dihydroorotate + H2O <-> H+ + N-carbamoyl-L-aspartate  (cytoplasm)
   Genes: URA4 [YLR420W]
   Evidence: PMID 2897615
   KEGG R01993; MetaNetX MNXR97428

4. dCMP deaminase, EC 3.5.4.12
   dCMP + H+ + H2O <-> ammonium + dUMP  (cytoplasm)
   Genes: DCD1 [YHR144C]
   KEGG R01663; MetaNetX MNXR97185

5. thymidylate synthase, EC 2.1.1.45
   5,10-methylenetetrahydrofolate + dUMP -> dihydrofolic acid + dTMP  (cytoplasm)
   Genes: CDC21 [YOR074C]
   KEGG R02101; MetaNetX MNXR104889

6. dTMP kinase, EC 2.7.4.9
   ATP + dTMP -> ADP + dTDP  (cytoplasm)
   Genes: CDC8 [YJR057W]
   KEGG R02094; MetaNetX MNXR97804

7. nucleoside diphosphate kinase, EC 2.7.4.6
   ATP + dTDP -> ADP + dTTP  (cytoplasm)
   Genes: YNK1 [YKL067W]
   KEGG R02093; MetaNetX MNXR101937

8. 5'-nucleotidase (dTMP)
   dTMP + H2O -> phosphate + thymidine  (cytoplasm)
   Genes: YGK1 [YGL101W] or YBR242W
   KEGG R01569; MetaNetX MNXR102035

9. thymidine kinase (ATP:thymidine)
   ATP + thymidine -> ADP + dTMP + H+  (cytoplasm)
   KEGG R01567; MetaNetX MNXR104885

10. uridylate kinase (dUMP), EC 2.7.4.14
   ATP + dUMP -> ADP + dUDP  (cytoplasm)
   Genes: URA6 [YKL024C]
   KEGG R02098; MetaNetX MNXR105160

11. nucleoside diphosphate kinase, EC 2.7.4.6
   ATP + dUDP <-> ADP + dUTP  (cytoplasm)
   Genes: YNK1 [YKL067W]
   KEGG R02331; MetaNetX MNXR101938

12. dUTP diphosphatase, EC 3.6.1.23
   dUTP + H2O -> diphosphate + dUMP + H+  (cytoplasm)
   Genes: DUT1 [YBR252W]
   KEGG R02100; MetaNetX MNXR97822

13. 5'-nucleotidase (dUMP)
   dUMP + H2O -> 2'-deoxyuridine + phosphate  (cytoplasm)
   KEGG R02102; MetaNetX MNXR102028

14. deoxyuridine kinase (ATP:deoxyuridine)
   2'-deoxyuridine + ATP -> ADP + dUMP + H+  (cytoplasm)
   KEGG R02099; MetaNetX MNXR97817

15. dihydoorotic acid dehydrogenase, EC 1.3.98.1
   (S)-dihydroorotate + fumarate -> orotate + succinate  (cytoplasm)
   Genes: URA1 [YKL216W]
   Evidence: PMID 1409592
   KEGG R01867; MetaNetX MNXR97425

16. orotate phosphoribosyltransferase, EC 2.4.2.10
   diphosphate + orotidine 5'-(dihydrogen phosphate) <-> orotate + PRPP  (cytoplasm)
   Genes: URA5 [YML106W] or URA10 [YMR271C]
   KEGG R01870; MetaNetX MNXR102231

17. uracil phosphoribosyltransferase, EC 2.4.2.9
   PRPP + uracil -> diphosphate + UMP  (cytoplasm)
   Genes: FUR1 [YHR128W]
   KEGG R00966; MetaNetX MNXR105142

18. UMP kinase, EC 2.7.4.14
   ATP + UMP -> ADP + UDP  (cytoplasm)
   Genes: URA6 [YKL024C]
   KEGG R00158; MetaNetX MNXR105118

19. nucleoside diphosphatase, EC 3.6.1.5
   H2O + UDP -> H+ + phosphate + UMP  (cytoplasm)
   Genes: YND1 [YER005W]
   Evidence: PMID 10409709
   KEGG R00155; MetaNetX MNXR101931

20. nucleoside diphosphatase, EC 3.6.1.42
   H2O + UDP -> H+ + phosphate + UMP  (Golgi)
   Genes: GDA1 [YEL042W]
   KEGG R00155; MetaNetX MNXR101931

21. nucleoside-diphosphate kinase (ATP:UDP), EC 2.7.4.6
   ATP + UDP -> ADP + UTP  (cytoplasm)
   Genes: YNK1 [YKL067W]
   KEGG R00156; MetaNetX MNXR101935

22. CTP synthase (glutamine), EC 6.3.4.2
   ATP + H2O + L-glutamine + UTP -> ADP + CTP + 2 H+ + L-glutamate + phosphate  (cytoplasm)
   Genes: URA7 [YBL039C] or URA8 [YJR103W]
   KEGG R00573; MetaNetX MNXR96945

23. nucleoside triphosphatase, EC 3.6.1.5
   CTP + H2O -> CDP + H+ + phosphate  (cytoplasm)
   Genes: YND1 [YER005W]
   KEGG R00569; MetaNetX MNXR102045

24. nucleoside diphosphatase, EC 3.6.1.5
   CDP + H2O -> CMP + H+ + phosphate  (cytoplasm)
   Genes: YND1 [YER005W]
   KEGG R00514; MetaNetX MNXR96559

25. nucleoside diphosphate kinase, EC 2.7.4.6
   ATP + CDP -> ADP + CTP  (cytoplasm)
   Genes: YNK1 [YKL067W]
   KEGG R00570; MetaNetX MNXR101936

26. ribonucleoside-triphosphate reductase (CTP)
   CTP + H+ + TRX1 -> dCTP + H2O + TRX1 disulphide  (cytoplasm)
   Genes: TRX2 [YGR209C]
   KEGG R02022; MetaNetX MNXR104076
   Note: alternative MetaNetX ID MNXR137378 (PR #220) | model.S(601,742) curated (PR #222)

27. dCTP deaminase, EC 3.5.4.12
   dCTP + H+ + H2O -> ammonium + dUTP  (cytoplasm)
   Genes: DCD1 [YHR144C]
   KEGG R02325; MetaNetX MNXR97201

28. ribonucleotide reductase, EC 1.17.4.1
   CDP + H+ + TRX1 -> dCDP + H2O + TRX1 disulphide  (cytoplasm)
   Genes: RNR2 [YJL026W] and RNR1 [YER070W] and RNR3 [YIL066C] and RNR4 [YGR180C]
   KEGG R02024; MetaNetX MNXR104064
   Note: alternative MetaNetX ID MNXR137339 (PR #220) | model.S(601,747) curated (PR #222)

29. nucleoside diphosphate kinase, EC 2.7.4.6
   ATP + dCDP -> ADP + dCTP  (cytoplasm)
   Genes: YNK1 [YKL067W]
   KEGG R02326; MetaNetX MNXR101939

30. cytidylate kinase (dCMP)
   ATP + dCMP <-> ADP + dCDP  (cytoplasm)
   Genes: URA6 [YKL024C]
   KEGG R01665; MetaNetX MNXR97053

31. CTP synthase (NH3), EC 6.3.4.2
   ammonium + ATP + UTP -> ADP + CTP + 2 H+ + phosphate  (cytoplasm)
   Genes: URA7 [YBL039C] or URA8 [YJR103W]
   KEGG R00571; MetaNetX MNXR96944

32. nucleoside triphosphatase, EC 3.6.1.5
   H2O + UTP -> H+ + phosphate + UDP  (cytoplasm)
   Genes: YND1 [YER005W]
   Evidence: PMID 10409709
   KEGG R00159; MetaNetX MNXR101933

33. ribonucleoside-triphosphate reductase (UTP)
   H+ + UTP + TRX1 -> dUTP + H2O + TRX1 disulphide  (cytoplasm)
   Genes: TRX2 [YGR209C]
   KEGG R02023; MetaNetX MNXR104079
   Note: alternative MetaNetX ID MNXR137379 (PR #220) | model.S(601,744) curated (PR #222)

34. orotidine-5'-phosphate decarboxylase, EC 4.1.1.23
   H+ + orotidine 5'-(dihydrogen phosphate) -> CO2 + UMP  (cytoplasm)
   Genes: URA3 [YEL021W]
   KEGG R00965; MetaNetX MNXR102190

35. ribonucleotide reductase, EC 1.17.4.1
   CDP + H+ + TRX1 -> dCDP + H2O + TRX1 disulphide  (nucleus)
   Genes: RNR2 [YJL026W] and RNR1 [YER070W] and RNR3 [YIL066C] and RNR4 [YGR180C]
   KEGG R02024; MetaNetX MNXR104064
   Note: alternative MetaNetX ID MNXR137339 (PR #220) | model.S(607,748) curated (PR #222)

36. UMP kinase, EC 2.7.4.14
   ATP + UMP -> ADP + UDP  (nucleus)
   Genes: URA6 [YKL024C]
   KEGG R00158; MetaNetX MNXR105118

37. uridylate kinase (dUMP), EC 2.7.4.14
   ATP + dUMP -> ADP + dUDP  (nucleus)
   Genes: URA6 [YKL024C]
   KEGG R02098; MetaNetX MNXR105160

38. 5'-nucleotidase (dCMP)
   dCMP + H2O -> deoxycytidine + phosphate  (cytoplasm)
   Genes: YGK1 [YGL101W] or YBR242W
   KEGG R01664; MetaNetX MNXR102033

39. deoxycytidine deaminase, EC 3.5.4.5
   deoxycytidine + H+ + H2O -> 2'-deoxyuridine + ammonium  (cytoplasm)
   Genes: CDD1 [YLR245C]
   KEGG R02485; MetaNetX MNXR97207

40. CMP nucleosidase
   CMP + H2O -> cytosine + ribose-5-phosphate  (cytoplasm)
   MetaNetX MNXR96804

41. cytosine deaminase, EC 3.5.4.1
   cytosine + H+ + H2O -> ammonium + uracil  (cytoplasm)
   Genes: FCY1 [YPR062W]
   KEGG R00974; MetaNetX MNXR96927

42. yUMP synthetase, EC 5.4.99.-, 5.4.99.25, 5.4.99.44, 5.4.99.45
   ribose-5-phosphate + uracil <-> H2O + pseudouridine 5'-phosphate  (cytoplasm)
   Genes: DEG1 [YFL001W] or PUS2 [YGL063W] or PUS6 [YGR169C] or CBF5 [YLR175W] or PUS4 [YNL292W] or PUS1 [YPL212C]

43. pyrimidine-nucleoside phosphorylase (uracil)
   phosphate + uridine <-> alpha-D-ribose 1-phosphate(2-) + uracil  (cytoplasm)
   KEGG R01876; MetaNetX MNXR103377

44. cytidylate kinase (CMP)
   ATP + CMP -> ADP + CDP  (cytoplasm)
   Genes: URA6 [YKL024C]
   KEGG R00512; MetaNetX MNXR97047

45. alkaline phosphatase, EC 3.1.3.-
   H2O + uridine 2'-phosphate -> phosphate + uridine  (cytoplasm)
   MetaNetX MNXR118730
   Note: added after the Biolog update (PR #149); rhea:37355;uridine 2'-phosphate_P Source

46. uridine kinase (ATP:uridine), EC 2.7.1.48
   ATP + uridine -> ADP + H+ + UMP  (cytoplasm)
   Genes: DAS2 [YDR020C] or URK1 [YNR012W]
   KEGG R00964; MetaNetX MNXR105162

47. uridine kinase (GTP:uridine), EC 2.7.1.48
   GTP + uridine -> GDP + H+ + UMP  (cytoplasm)
   Genes: DAS2 [YDR020C] or URK1 [YNR012W]
   KEGG R00968; MetaNetX MNXR105163

48. uridine hydrolase, EC 3.2.2.3
   H2O + uridine -> D-ribose + uracil  (cytoplasm)
   Genes: URH1 [YDR400W]
   Evidence: PMID 23670538
   KEGG R01080; MetaNetX MNXR105161

49. Uridine 3'-monophosphate phosphohydrolase, EC 3.1.3.6
   H2O + 3'-UMP -> phosphate + uridine  (cytoplasm)
   KEGG R01877; MetaNetX MNXR94932
   Note: added after the Biolog update (PR #149); rhea:27890;3'-UMP_P Source

50. alkaline phosphatase, EC 3.1.3.-
   H2O + cytidine 2'-phosphate -> cytidine + phosphate  (cytoplasm)
   MetaNetX MNXR118731
   Note: added after the Biolog update (PR #149); rhea:37351;cytidine 2'-phosphate_P Source

51. cytidine deaminase, EC 3.5.4.5
   cytidine + H+ + H2O -> ammonium + uridine  (cytoplasm)
   Genes: CDD1 [YLR245C]
   KEGG R01878; MetaNetX MNXR97039

52. cytidine kinase (GTP), EC 2.7.1.48
   cytidine + GTP -> CMP + GDP + H+  (cytoplasm)
   Genes: DAS2 [YDR020C] or URK1 [YNR012W]
   KEGG R00517; MetaNetX MNXR97042

53. cytidine kinase (ATP), EC 2.7.1.48
   ATP + cytidine -> ADP + CMP + H+  (cytoplasm)
   Genes: DAS2 [YDR020C] or URK1 [YNR012W]
   Rhea 24674; KEGG R00513; MetaNetX MNXR190860
   Note: New rxns from databases curation (PR #304)

54. cytidine nucleosidase, EC 3.2.2.3
   cytidine + H2O -> cytosine + D-ribose  (cytoplasm)
   Genes: URH1 [YDR400W]
   MetaNetX MNXR177657
   Note: New rxns from databases curation (PR #304)

55. deoxynucleotide 3'-phosphatase, EC 3.1.3.34
   H2O + thymidine 3'-monophosphate -> phosphate + thymidine  (cytoplasm)
   MetaNetX MNXR118741
   Note: added after the Biolog update (PR #149); rhea:37247;thymidine 3'-monophosphate_P Source

56. nucleotide-specific phosphatase (thymidine 5'-monophosphate)
   H2O + thymidine 5'-monophosphate -> phosphate + thymidine  (cytoplasm)
   Note: added after the Biolog update (PR #149); thymidine 5'-monophosphate_P Source

57. 5-methylcytosine deaminase, EC 3.5.4.1
   H+ + H2O + 5-methylcytosine -> ammonium + thymine  (cytoplasm)
   Genes: FCY1 [YPR062W]
   Rhea 30759; KEGG R01411; MetaNetX MNXR101425
   Note: New rxns from databases curation (PR #304)

58. nucleoside diphosphate kinase, EC 2.7.4.6
   ATP + CDP -> ADP + CTP  (mitochondrion)
   Genes: YNK1 [YKL067W]
   KEGG R00139; MetaNetX MNXR106405
   Note: New rxns from databases curation (PR #304)

59. nucleoside diphosphate kinase, EC 2.7.4.6
   ATP + dADP -> ADP + dATP  (mitochondrion)
   Genes: YNK1 [YKL067W]
   KEGG R00139; MetaNetX MNXR106405
   Note: New rxns from databases curation (PR #304)

60. nucleoside diphosphate kinase, EC 2.7.4.6
   ATP + dCDP -> ADP + dCTP  (mitochondrion)
   Genes: YNK1 [YKL067W]
   KEGG R00139; MetaNetX MNXR106405
   Note: New rxns from databases curation (PR #304)

61. nucleoside diphosphate kinase, EC 2.7.4.6
   ATP + dGDP -> ADP + dGTP  (mitochondrion)
   Genes: YNK1 [YKL067W]
   KEGG R00139; MetaNetX MNXR106405
   Note: New rxns from databases curation (PR #304)

62. nucleoside diphosphate kinase, EC 2.7.4.6
   ATP + dTDP -> ADP + dTTP  (mitochondrion)
   Genes: YNK1 [YKL067W]
   KEGG R00139; MetaNetX MNXR106405
   Note: New rxns from databases curation (PR #304)

63. nucleoside diphosphate kinase, EC 2.7.4.6
   ATP + GDP -> ADP + GTP  (mitochondrion)
   Genes: YNK1 [YKL067W]
   KEGG R00139; MetaNetX MNXR106405
   Note: New rxns from databases curation (PR #304)

64. nucleoside diphosphate kinase, EC 2.7.4.6
   ATP + IDP -> ADP + ITP  (mitochondrion)
   Genes: YNK1 [YKL067W]
   KEGG R00139; MetaNetX MNXR106405
   Note: New rxns from databases curation (PR #304)

65. nucleoside diphosphate kinase, EC 2.7.4.6
   ATP + dIDP <-> ADP + dITP  (mitochondrion)
   Genes: YNK1 [YKL067W]
   KEGG R00139; MetaNetX MNXR106405
   Note: New rxns from databases curation (PR #304)

66. nucleoside diphosphate kinase, EC 2.7.4.6
   ATP + dUDP <-> ADP + dUTP  (mitochondrion)
   Genes: YNK1 [YKL067W]
   KEGG R00139; MetaNetX MNXR106405
   Note: New rxns from databases curation (PR #304)